# Nucleotide metabolism - Streptococcus ferus
KEGG pathway sfer01232
Organism: Streptococcus ferus (Prokaryotes > Bacteria > Bacilli > Streptococcus)
Derived from the reference map by orthology, which does not show that the pathway is active here.
Class: Pathway map

## Deoxyribonucleotide biosynthesis, ADP/GDP/CDP/UDP => dATP/dGTP/dCTP/dUTP (module M00053, complete in this genome)
Step 1: ADP => dADP. dADP + Thioredoxin disulfide + H2O <=> Thioredoxin + ADP (R02017, EC 1.17.4.1). Catalysed by ribonucleoside-diphosphate reductase alpha chain: nrdE2 (NCTC12278_00589); ribonucleoside-diphosphate reductase beta chain: nrdF1 (NCTC12278_00588).
Step 2: dADP <=> dATP. ATP + dADP <=> ADP + dATP (R01137, EC 2.7.4.6). Catalysed by nucleoside-diphosphate kinase: ndk (NCTC12278_00760).
Step 3: New starting compound: GDP => dGDP. dGDP + Thioredoxin disulfide + H2O <=> GDP + Thioredoxin (R02019, EC 1.17.4.1). Catalysed by ribonucleoside-diphosphate reductase alpha chain: nrdE2; ribonucleoside-diphosphate reductase beta chain: nrdF1.
Step 4: dGDP <=> dGTP. ATP + dGDP <=> ADP + dGTP (R01857, EC 2.7.4.6). Catalysed by nucleoside-diphosphate kinase: ndk.
Step 5: New starting compound: CDP => dCDP. dCDP + Thioredoxin disulfide + H2O <=> Thioredoxin + CDP (R02024, EC 1.17.4.1). Catalysed by ribonucleoside-diphosphate reductase alpha chain: nrdE2; ribonucleoside-diphosphate reductase beta chain: nrdF1.
Step 6: dCDP <=> dCTP. ATP + dCDP <=> ADP + dCTP (R02326, EC 2.7.4.6). Catalysed by nucleoside-diphosphate kinase: ndk.
Step 7: New starting compound: UDP <=> dUDP. dUDP + Thioredoxin disulfide + H2O <=> Thioredoxin + UDP (R02018, EC 1.17.4.1). Catalysed by ribonucleoside-diphosphate reductase alpha chain: nrdE2; ribonucleoside-diphosphate reductase beta chain: nrdF1.
Step 8: dUDP <=> dUTP. ATP + dUDP <=> ADP + dUTP (R02331, EC 2.7.4.6). Catalysed by nucleoside-diphosphate kinase: ndk.

## Pyrimidine deoxyribonucleotide biosynthesis, UDP => dTTP (module M00938, complete in this genome)
Step 1: UDP <=> dUDP. Reaction R02018 (nrdE2, nrdF1), as in step 7 of module M00053.
Step 2: dUDP <=> dUTP. Reaction R02331 (ndk), as in step 8 of module M00053.
Step 3: dUTP => dUMP. dUTP + H2O <=> dUMP + Diphosphate (R02100, EC 3.6.1.23). Catalysed by dUTP diphosphatase: dut (NCTC12278_01729).
Step 4: dUMP => dTMP. dUMP + 5,10-Methylenetetrahydrofolate <=> Dihydrofolate + dTMP (R02101, EC 2.1.1.45). Catalysed by thymidylate synthase: thyA (NCTC12278_01035).
Step 5: dTMP => dTDP. ATP + dTMP <=> ADP + dTDP (R02094, EC 2.7.4.9). Catalysed by dTMP kinase: tmk (NCTC12278_01467).
Step 6: dTDP <=> dTTP. ATP + dTDP <=> ADP + dTTP (R02093, EC 2.7.4.6). Catalysed by nucleoside-diphosphate kinase: ndk.

## Guanine ribonucleotide biosynthesis, IMP => GDP,GTP (module M00050, complete in this genome)
Step 1: IMP => Xanthosine 5'-phosphate. IMP + NAD+ + H2O <=> Xanthosine 5'-phosphate + NADH + H+ (R01130, EC 1.1.1.205). Catalysed by IMP dehydrogenase: guaB (NCTC12278_01911).
Step 2: Xanthosine 5'-phosphate => GMP. ATP + Xanthosine 5'-phosphate + Ammonia <=> AMP + Diphosphate + GMP (R01230, EC 6.3.5.2). Catalysed by GMP synthase (glutamine-hydrolysing): NCTC12278_00807, guaA (NCTC12278_00913). Alternatively: ATP + Xanthosine 5'-phosphate + L-Glutamine + H2O <=> AMP + Diphosphate + GMP + L-Glutamate (R01231, EC 6.3.5.2). Catalysed by GMP synthase (glutamine-hydrolysing): NCTC12278_00807, guaA.
Step 3: GMP <=> GDP. ATP + GMP <=> ADP + GDP (R00332, EC 2.7.4.8). Catalysed by guanylate kinase: gmk (NCTC12278_00437).
Step 4: GDP <=> GTP. ATP + GDP <=> ADP + GTP (R00330, EC 2.7.4.6). Catalysed by nucleoside-diphosphate kinase: ndk.

## Pyrimidine ribonucleotide biosynthesis, UMP => UDP/UTP,CDP/CTP (module M00052, complete in this genome)
Step 1: UMP <=> UDP. ATP + UMP <=> ADP + UDP (R00158, EC 2.7.4.22). Catalysed by uridylate kinase: pyrH (NCTC12278_01421).
Step 2: UDP <=> UTP. ATP + UDP <=> ADP + UTP (R00156, EC 2.7.4.6). Catalysed by nucleoside-diphosphate kinase: ndk.
Step 3: UTP => CTP. ATP + UTP + Ammonia <=> ADP + Orthophosphate + CTP (R00571, EC 6.3.4.2). Catalysed by CTP synthase: pyrG (NCTC12278_00249). Alternatively: ATP + UTP + L-Glutamine + H2O <=> ADP + Orthophosphate + CTP + L-Glutamate (R00573, EC 6.3.4.2). Catalysed by CTP synthase: pyrG.
Step 4: CTP <=> CDP. ATP + CDP <=> ADP + CTP (R00570, EC 2.7.4.6). Catalysed by nucleoside-diphosphate kinase: ndk.

## Adenine ribonucleotide biosynthesis, IMP => ADP,ATP (module M00049, complete in this genome)
Step 1: IMP => N6-(1,2-Dicarboxyethyl)-AMP. GTP + IMP + L-Aspartate <=> GDP + Orthophosphate + N6-(1,2-Dicarboxyethyl)-AMP (R01135, EC 6.3.4.4). Catalysed by adenylosuccinate synthase: purA (NCTC12278_01784).
Step 2: N6-(1,2-Dicarboxyethyl)-AMP => AMP. N6-(1,2-Dicarboxyethyl)-AMP <=> Fumarate + AMP (R01083, EC 4.3.2.2). Catalysed by adenylosuccinate lyase: purB (NCTC12278_00059).
Step 3: AMP <=> ADP. ATP + AMP <=> 2 ADP (R00127, EC 2.7.4.3). Catalysed by adenylate kinase: adk (NCTC12278_00131).
Step 4: ADP <=> ATP. ATP + NDP <=> ADP + Nucleoside triphosphate (R00331, EC 2.7.4.6). Catalysed by nucleoside-diphosphate kinase: ndk.

## Further reactions
- Adenosine => Inosine. Adenosine + H2O <=> Inosine + Ammonia (R01560, EC 3.5.4.4). Catalysed by adenosine deaminase: add (NCTC12278_01262).
- Inosine <=> Hypoxanthine. Inosine + Orthophosphate <=> Hypoxanthine + alpha-D-Ribose 1-phosphate (R01863, EC 2.4.2.1). Catalysed by purine-nucleoside phosphorylase: punA (NCTC12278_00806); purine-nucleoside phosphorylase: deoD_2 (NCTC12278_00808).
- Guanosine <=> Guanine. Guanosine + Orthophosphate <=> Guanine + alpha-D-Ribose 1-phosphate (R02147, EC 2.4.2.1). Catalysed by purine-nucleoside phosphorylase: punA; purine-nucleoside phosphorylase: deoD_2.
- Adenine <=> AMP. AMP + Diphosphate <=> Adenine + 5-Phospho-alpha-D-ribose 1-diphosphate (R00190, EC 2.4.2.7). Catalysed by adenine phosphoribosyltransferase: apt (NCTC12278_00709).
- Hypoxanthine => IMP. IMP + Diphosphate <=> Hypoxanthine + 5-Phospho-alpha-D-ribose 1-diphosphate (R01132, EC 2.4.2.8). Catalysed by hypoxanthine phosphoribosyltransferase: hpt (NCTC12278_00013).
- Deoxyguanosine <=> Guanine. Deoxyguanosine + Orthophosphate <=> Guanine + 2-Deoxy-D-ribose 1-phosphate (R01969, EC 2.4.2.1). Catalysed by purine-nucleoside phosphorylase: punA; purine-nucleoside phosphorylase: deoD_2.
- Guanine => GMP. GMP + Diphosphate <=> Guanine + 5-Phospho-alpha-D-ribose 1-diphosphate (R01229, EC 2.4.2.22, 2.4.2.8). Catalysed by hypoxanthine phosphoribosyltransferase: hpt; xanthine phosphoribosyltransferase: xpt (NCTC12278_00965).
- dGMP <=> dGDP. ATP + dGMP <=> ADP + dGDP (R02090, EC 2.7.4.8). Catalysed by guanylate kinase: gmk.
- Uracil => UMP. UMP + Diphosphate <=> Uracil + 5-Phospho-alpha-D-ribose 1-diphosphate (R00966, EC 2.4.2.9). Catalysed by uracil phosphoribosyltransferase: upp (NCTC12278_01477); pyrimidine operon attenuation protein / uracil phosphoribosyltransferase: pyrR (NCTC12278_01106).
- UMP => Uridine. UMP + H2O <=> Uridine + Orthophosphate (R00963, EC 3.1.3.-). Catalysed by pyrimidine 5'-nucleotidase: yfnB_1 (NCTC12278_00791).
- Uridine => UMP. ATP + Uridine <=> ADP + UMP (R00964, EC 2.7.1.48). Catalysed by uridine kinase: urk (NCTC12278_00600).
- Uridine => UMP. GTP + Uridine <=> GDP + UMP (R00968, EC 2.7.1.48). Catalysed by uridine kinase: urk.
- Uridine <=> Uracil. Uridine + Orthophosphate <=> Uracil + alpha-D-Ribose 1-phosphate (R01876, EC 2.4.2.2). Catalysed by pyrimidine-nucleoside phosphorylase: pdp (NCTC12278_00891).
- CMP => Cytidine. CMP + H2O <=> Cytidine + Orthophosphate (R00511, EC 3.1.3.-). Catalysed by pyrimidine 5'-nucleotidase: yfnB_1.
- Cytidine => CMP. ATP + Cytidine <=> ADP + CMP (R00513, EC 2.7.1.48). Catalysed by uridine kinase: urk.
- CMP <=> CDP. ATP + CMP <=> ADP + CDP (R00512, EC 2.7.4.25). Catalysed by CMP/dCMP kinase: cmk (NCTC12278_01224).
- Cytidine => CMP. GTP + Cytidine <=> GDP + CMP (R00517, EC 2.7.1.48). Catalysed by uridine kinase: urk.
- Cytidine => Uridine. Cytidine + H2O <=> Uridine + Ammonia (R01878, EC 3.5.4.5). Catalysed by cytidine deaminase: cdd (NCTC12278_00893).
- Cytidine <=> Cytosine. Cytidine + Orthophosphate <=> Cytosine + alpha-D-Ribose 1-phosphate (R02296, EC 2.4.2.2). Catalysed by pyrimidine-nucleoside phosphorylase: pdp.
- dCMP => dUMP. dCMP + H2O <=> dUMP + Ammonia (R01663, EC 3.5.4.12). Catalysed by dCMP deaminase: tadA_1 (NCTC12278_01630).
- dUMP => dUDP. ATP + dUMP <=> ADP + dUDP (R02098, EC 2.7.4.9). Catalysed by dTMP kinase: tmk.
- dUMP => Deoxyuridine. dUMP + H2O <=> Deoxyuridine + Orthophosphate (R02102, EC 3.1.3.-). Catalysed by pyrimidine 5'-nucleotidase: yfnB_1.
- Deoxyuridine => dUMP. ATP + Deoxyuridine <=> ADP + dUMP (R02099, EC 2.7.1.21). Catalysed by thymidine kinase: tdk (NCTC12278_00961).
- dCMP => Deoxycytidine. dCMP + H2O <=> Deoxycytidine + Orthophosphate (R01664, EC 3.1.3.-). Catalysed by pyrimidine 5'-nucleotidase: yfnB_1.
- dCMP <=> dCDP. ATP + dCMP <=> ADP + dCDP (R01665, EC 2.7.4.25). Catalysed by CMP/dCMP kinase: cmk.
- Deoxycytidine => Deoxyuridine. Deoxycytidine + H2O <=> Deoxyuridine + Ammonia (R02485, EC 3.5.4.5). Catalysed by cytidine deaminase: cdd.
- dTMP => Thymidine. dTMP + H2O <=> Thymidine + Orthophosphate (R01569, EC 3.1.3.-). Catalysed by pyrimidine 5'-nucleotidase: yfnB_1.
- Thymidine => dTMP. ATP + Thymidine <=> ADP + dTMP (R01567, EC 2.7.1.21). Catalysed by thymidine kinase: tdk.
- Thymidine <=> Thymine. Thymidine + Orthophosphate <=> Thymine + 2-Deoxy-D-ribose 1-phosphate (R01570, EC 2.4.2.2). Catalysed by pyrimidine-nucleoside phosphorylase: pdp.
- Adenosine <=> Adenine. Adenosine + Orthophosphate <=> Adenine + alpha-D-Ribose 1-phosphate (R01561, EC 2.4.2.1). Catalysed by purine-nucleoside phosphorylase: punA; purine-nucleoside phosphorylase: deoD_2.
- Xanthine => Xanthosine 5'-phosphate. Xanthosine 5'-phosphate + Diphosphate <=> Xanthine + 5-Phospho-alpha-D-ribose 1-diphosphate (R02142, EC 2.4.2.22, 2.4.2.8). Catalysed by hypoxanthine phosphoribosyltransferase: hpt; xanthine phosphoribosyltransferase: xpt.
- Xanthosine <=> Xanthine. Xanthosine + Orthophosphate <=> Xanthine + alpha-D-Ribose 1-phosphate (R02297, EC 2.4.2.1). Catalysed by purine-nucleoside phosphorylase: punA; purine-nucleoside phosphorylase: deoD_2.
- ATP => dATP. ATP + Formate <=> dATP + CO2 + H2O (R11634, EC 1.1.98.6). Catalysed by ribonucleoside-triphosphate reductase (formate): nrdD_2 (NCTC12278_01848).
- GTP => dGTP. GTP + Formate <=> dGTP + CO2 + H2O (R11633, EC 1.1.98.6). Catalysed by ribonucleoside-triphosphate reductase (formate): nrdD_2.
- UTP => dUTP. UTP + Formate <=> dUTP + CO2 + H2O (R11635, EC 1.1.98.6). Catalysed by ribonucleoside-triphosphate reductase (formate): nrdD_2.
- CTP => dCTP. CTP + Formate <=> dCTP + CO2 + H2O (R11636, EC 1.1.98.6). Catalysed by ribonucleoside-triphosphate reductase (formate): nrdD_2.
- XTP => Xanthosine 5'-phosphate. XTP + H2O <=> Xanthosine 5'-phosphate + Diphosphate (R02720, EC 3.6.1.66). Catalysed by XTP/dITP diphosphohydrolase: rdgB (NCTC12278_01521).
- dIDP <=> dITP. ATP + dIDP <=> ADP + dITP (R03530, EC 2.7.4.6). Catalysed by nucleoside-diphosphate kinase: ndk.
- dITP => 2'-Deoxyinosine 5'-phosphate. dITP + H2O <=> 2'-Deoxyinosine 5'-phosphate + Diphosphate (R03531, EC 3.6.1.66). Catalysed by XTP/dITP diphosphohydrolase: rdgB.
- Deoxyinosine <=> Hypoxanthine. Deoxyinosine + Orthophosphate <=> Hypoxanthine + 2-Deoxy-D-ribose 1-phosphate (R02748, EC 2.4.2.1). Catalysed by purine-nucleoside phosphorylase: punA; purine-nucleoside phosphorylase: deoD_2.
- IDP <=> ITP. ATP + IDP <=> ADP + ITP (R00722, EC 2.7.4.6). Catalysed by nucleoside-diphosphate kinase: ndk.
- dAMP <=> dADP. ATP + dAMP <=> ADP + dADP (R01547, EC 2.7.4.3). Catalysed by adenylate kinase: adk.
- Deoxyadenosine => Deoxyinosine. Deoxyadenosine + H2O <=> Deoxyinosine + Ammonia (R02556, EC 3.5.4.4). Catalysed by adenosine deaminase: add.
- Deoxyadenosine <=> Adenine. Deoxyadenosine + Orthophosphate <=> Adenine + 2-Deoxy-D-ribose 1-phosphate (R02557, EC 2.4.2.1). Catalysed by purine-nucleoside phosphorylase: punA; purine-nucleoside phosphorylase: deoD_2.

## Modules complete in this genome
- Adenine ribonucleotide biosynthesis, IMP => ADP,ATP (M00049)
- Guanine ribonucleotide biosynthesis, IMP => GDP,GTP (M00050)
- Pyrimidine ribonucleotide biosynthesis, UMP => UDP/UTP,CDP/CTP (M00052)
- Deoxyribonucleotide biosynthesis, ADP/GDP/CDP/UDP => dATP/dGTP/dCTP/dUTP (M00053)
- Pyrimidine deoxyribonucleotide biosynthesis, UDP => dTTP (M00938)
